One subsystem of BP (cumbof/muODE), a genome-scale metabolic model of an organism or community that the file does not name: 14 reactions and 7 genes.

- 2-Phospho-D-glycerate <=> H2O + Phosphoenolpyruvate in the cytosol. 2-phospho-D-glycerate hydro-lyase (phosphoenolpyruvate-forming) (EC 4.2.1.11), encoded by ABXX02000003_1_39.
- D-glucose-6-phosphate <=> D-fructose-6-phosphate in the cytosol. D-glucose-6-phosphate aldose-ketose-isomerase (EC 5.3.1.9), encoded by ABXX02000001_1_379.
- beta-D-Glucose 6-phosphate <=> D-fructose-6-phosphate in the cytosol. beta-D-Glucose 6-phosphate ketol-isomerase (EC 5.3.1.9), encoded by ABXX02000001_1_379.
- D-fructose-1,6-bisphosphate <=> Glycerone-phosphate + Glyceraldehyde3-phosphate in the cytosol. D-fructose-1,6-bisphosphate D-glyceraldehyde-3-phosphate-lyase (glycerone-phosphate-forming) (EC 4.1.2.13), encoded by ABXX02000004_1_78.
- Glyceraldehyde3-phosphate <=> Glycerone-phosphate in the cytosol. D-glyceraldehyde-3-phosphate aldose-ketose-isomerase (EC 5.3.1.1), encoded by ABXX02000003_1_256.
- Sedoheptulose 1,7-bisphosphate <=> D-Erythrose4-phosphate + Glycerone-phosphate in the cytosol. Sedoheptulose 1,7-bisphosphate D-glyceraldehyde-3-phosphate-lyase (EC 4.1.2.13), encoded by ABXX02000004_1_78.
- D-fructose-1-phosphate <=> Glycerone-phosphate + D-Glyceraldehyde in the cytosol. D-Fructose 1-phosphate D-glyceraldehyde-3-phosphate-lyase (EC 4.1.2.13), encoded by ABXX02000004_1_78.
- 1,6-di-O-phosphonato-beta-D-fructofuranose <=> Glycerone-phosphate + Glyceraldehyde3-phosphate in the cytosol. beta-D-fructose-1,6-bisphosphate D-glyceraldehyde-3-phosphate-lyase (glycerone-phosphate-forming) (EC 4.1.2.13), encoded by ABXX02000004_1_78.
- Phosphate + NAD + Glyceraldehyde3-phosphate <=> H+ + NADH + 1,3-Bisphospho-D-glycerate in the cytosol. D-Glyceraldehyde-3-phosphate:NAD+ oxidoreductase(phosphorylating) (EC 1.2.1.12), encoded by ABXX02000002_1_85.
- ATP + 3-Phosphoglycerate <=> ADP + 1,3-Bisphospho-D-glycerate in the cytosol. ATP:3-phospho-D-glycerate 1-phosphotransferase (EC 2.7.2.3), encoded by ABXX02000003_1_255.
- 2-Phospho-D-glycerate <=> 3-Phosphoglycerate in the cytosol. 2-Phospho-D-glycerate 2,3-phosphomutase (EC 5.4.2.11), encoded by ABXX02000001_1_218.
- D-glucose-6-phosphate <=> beta-D-Glucose 6-phosphate in the cytosol. alpha-D-Glucose 6-phosphate ketol-isomerase (EC 5.3.1.9), encoded by ABXX02000001_1_379.
- 3-Phospho-D-erythronate <=> H2O + Phosphoenol-4-deoxy-3-tetrulosonate in the cytosol. 3-Phospho-D-erythronate hydro-lyase (EC 4.2.1.11), encoded by ABXX02000003_1_39.
- 6-O-phosphonato-alpha-D-glucopyranose <=> 6-O-phosphonato-beta-D-fructofuranose in the cytosol. alpha-D-Glucose 6-phosphate ketol-isomerase (EC 5.3.1.9), encoded by ABXX02000001_1_379.

Subsystem: gluconeogenesis I